One subsystem of Photobacterium profundum SS9 (ModelSEED/ProjectNotebooks), a genome-scale metabolic model of Photobacterium profundum SS9: 6 reactions and 10 genes.
The model file names no subsystems; reactions are grouped by the subsystem or pathway that their identifiers have in BiGG, VMH, KEGG or MetaCyc, so a group may be only a fragment of its pathway.

- H2O + Oxopent-4-enoate => 4-Hydroxy-2-oxovalerate in the cytosol. 2-oxopent-4-enoate hydratase (EC 4.2.1.80), encoded by peg_679.
- NAD + (3S)-3-Hydroxyadipyl-CoA <=> NADH + 3-Oxoadipyl-CoA + H+ in the cytosol. (S)-3-hydroxyacyl-CoA:NAD+ oxidoreductase (EC 1.1.1.157, 1.1.1.35), encoded by peg_3194 or peg_2294 or peg_1193 or peg_1192.
- NAD + CoA + Acetaldehyde <=> NADH + H+ + Acetyl-CoA in the cytosol. acetaldehyde:NAD+ oxidoreductase (CoA-acetylating) (EC 1.2.1.10), encoded by peg_3341.
- L-Phenylalanine + Tetrahydrobiopterin + O2 => H2O + L-Tyrosine + Dihydrobiopterin in the cytosol. L-Phenylalanine,tetrahydrobiopterin:oxygen oxidoreductase (EC 1.14.16.1), encoded by peg_1248.
- 2-Oxoglutarate + L-Phenylalanine <=> Phenylpyruvate + L-Glutamate in the cytosol. L-Phenylalanine:2-oxoglutarate aminotransferase (EC 2.6.1.1, 2.6.1.5, 2.6.1.57), encoded by peg_1213 or peg_3328.
- Phenylpyruvate + O2 => 2-Hydroxyphenylacetate + CO2 in the cytosol. Phenylpyruvate:oxygen oxidoreductase (hydroxylating,decarboxylating) (EC 1.13.11.27), encoded by peg_1266.

Genes: peg_679, peg_1266, peg_3194, peg_2294, peg_1193, peg_1192, peg_3341, peg_1248, peg_1213, peg_3328

Subsystem: Phenylalanine metabolism